Lactobacillus reuteri strain KLR3003 (Tjmoutinho/Lactobacillus): D-Glutamine and D-glutamate metabolism
Organism: Limosilactobacillus reuteri
3 reactions and 3 genes.
The model file names no subsystems; reactions are grouped by the subsystem or pathway that their identifiers have in BiGG, VMH, KEGG or MetaCyc, so a group may be only a fragment of its pathway.

- L-Glutamate <=> D-Glutamate in the cytosol. glutamate racemase (EC 5.1.1.3), encoded by 1598_._300_._peg_._292 or 1598_._300_._peg_._483.
- ATP + D-Glutamate + UDP-N-acetylmuramoyl-L-alanine => ADP + Phosphate + H+ + UDP-N-acetylmuramoyl-L-alanyl-D-glutamate in the cytosol. UDP-N-acetylmuramoyl-L-alanine:D-glutamate ligase(ADP-forming) (EC 6.3.2.9), encoded by 1598_._300_._peg_._459.
- ATP + L-Alanine + UDP-MurNAc => ADP + Phosphate + H+ + UDP-N-acetylmuramoyl-L-alanine in the cytosol. UDP-N-acetylmuramate:L-alanine ligase (ADP-forming) (EC 6.3.2.8), no gene assigned.